A KEGG organism pathway
Organism: Methanobrevibacter sp. TLL-48-HuF1 (Prokaryotes > Archaea > Methanobacteriota > Methanobrevibacter)
Projected from a reference pathway through KEGG orthologs, so not all of it need apply to this organism.

Interactions and regulation (reference wiring, genes placed by orthology)
  K4897_01810 [iscS] activates thiI.

Genes
  K4897_01810: cysteine desulfurase [K04487; EC 2.8.1.7]
  K4897_01095: molybdenum cofactor biosynthesis protein MoaE [K03635; EC 2.8.1.12]
  moaA (K4897_04260): GTP 3',8-cyclase MoaA [K03639; EC 4.1.99.22]
  moaC (K4897_04505): cyclic pyranopterin monophosphate synthase MoaC [K03637; EC 4.6.1.17]
  K4897_07395: MogA/MoaB family molybdenum cofactor biosynthesis protein [K03638; EC 2.7.7.75]
  thiI (K4897_03650): tRNA 4-thiouridine(8) synthase ThiI [K03151; EC 2.8.1.4]
  K4897_03325: MoaD/ThiS family protein [K03154]

This pathway is Sulfur relay system - Methanobrevibacter sp. TLL-48-HuF1.
KEGG pathway metv04122
Class: Genetic Information Processing > Folding, sorting and degradation
